Pathway: Degradation of aromatic compounds - Alteromonas mediterranea U7
KEGG pathway amae01220
Organism: Alteromonas mediterranea U7 (Prokaryotes > Bacteria > other Gammaproteobacteria > Alteromonas)
Derived from the reference map by orthology, which does not show that the pathway is active here.
Class: Pathway map

Microorganisms are known to be capable of degrading diverse chemical substances including man-made chemicals in the environment that are mostly aromatic compounds. This diagram illustrates combination patterns of reaction modules for biodegradation of aromatic compounds, consisting of three main types of ring dihydroxylation modules, followed by meta- or ortho-cleavage modules, together with an optional preprocessing module for converting methyl group to carboxyl group on the aromatic ring.

Reactions
- 2-Hydroxy-2,4-pentadienoate => 4-Hydroxy-2-oxopentanoate. 2-Hydroxy-2,4-pentadienoate + H2O <=> 4-Hydroxy-2-oxopentanoate (R02601, EC 4.2.1.80). Catalysed by 2-keto-4-pentenoate hydratase: I876_16090.
- 2-Carboxy-2,5-dihydro-5-oxofuran-2-acetate => 2-Oxo-2,3-dihydrofuran-5-acetate. 2-Carboxy-2,5-dihydro-5-oxofuran-2-acetate <=> 2-Oxo-2,3-dihydrofuran-5-acetate + CO2 (R03470, EC 4.1.1.44). Catalysed by 4-carboxymuconolactone decarboxylase: I876_11380.
- Phenol => 4-Hydroxybenzoate. 4-Hydroxybenzoate <=> Phenol + CO2 (R01238, EC 4.1.1.61). Catalysed by flavin prenyltransferase: I876_00950.
- epsilon-Caprolactone => 6-Hydroxyhexanoic acid. epsilon-Caprolactone + H2O <=> 6-Hydroxyhexanoic acid (R03751, EC 3.1.1.83). Catalysed by epsilon-lactone hydrolase: I876_17815.
- (4R,7R)-4-Isopropenyl-7-methyl-2-oxo-oxepanone => (3R)-6-Hydroxy-3-isopropenyl-heptanoate. (4R,7R)-4-Isopropenyl-7-methyl-2-oxo-oxepanone + H2O <=> (3R)-6-Hydroxy-3-isopropenyl-heptanoate (R06390, EC 3.1.1.83). Catalysed by epsilon-lactone hydrolase: I876_17815.
- 1-Hydroxymethylnaphthalene => 1-Naphthaldehyde. 1-Hydroxymethylnaphthalene + NAD+ <=> 1-Naphthaldehyde + NADH + H+ (R06917, EC 1.1.1.1). Catalysed by S-(hydroxymethyl)glutathione dehydrogenase / alcohol dehydrogenase: I876_15030.
- (2-Naphthyl)methanol => 2-Naphthaldehyde. (2-Naphthyl)methanol + NAD+ <=> 2-Naphthaldehyde + NADH + H+ (R06927, EC 1.1.1.1). Catalysed by S-(hydroxymethyl)glutathione dehydrogenase / alcohol dehydrogenase: I876_15030.
